One subsystem of PheH2_transposed_filled_constrained (YahyaFarooqi/AntiGEM), a genome-scale metabolic model of Bacillus subtilis subsp. subtilis str. 168: 3 reactions and 4 genes.
The model file names no subsystems; reactions are grouped by the subsystem or pathway that their identifiers have in BiGG, VMH, KEGG or MetaCyc, so a group may be only a fragment of its pathway.

1. 2-oxoisovalerate dehydrogenase (acylating; 4-methyl-2-oxopentaoate), EC 1.2.1.25
   4-Methyl-2-oxopentanoate + CoA + NAD+ -> CO2 + Isovaleryl-CoA + NADH  (cytosol)
   Genes: bkdAA and bkdAB and bkdB and lpdV
   Rhea 25179, 25180; KEGG R01651; MetaNetX MNXR102172

2. 2-oxoisovalerate dehydrogenase (acylating; 3-methyl-2-oxobutanoate), EC 1.2.1.25
   3-Methyl-2-oxobutanoate + CoA + NAD+ -> CO2 + Isobutyryl-CoA + NADH  (cytosol)
   Genes: bkdAA and bkdAB and bkdB and lpdV
   Rhea 13997, 13999; KEGG R01210; MetaNetX MNXR102173

3. 2-oxoisovalerate dehydrogenase (acylating; 3-methyl-2-oxopentanoate), EC 1.2.1.25
   (S)-3-Methyl-2-oxopentanoate + CoA + NAD+ -> 2-Methylbutanoyl-CoA + CO2 + NADH  (cytosol)
   Genes: bkdAA and bkdAB and bkdB and lpdV
   Rhea 30907, 30908; MetaNetX MNXR102174

Genes: bkdAA, bkdAB, bkdB, lpdV

Subsystem: Valine, leucine and isoleucine degradation